Carnobacterium_maltaromaticum_A42_bc86_testmultiplegenomes (TheMEMOLab/SalmonMicrobialGenomeAtlas_SMGA): Exchange and demand reactions
Organism: Carnobacterium maltaromaticum
6 reactions.

Boundary reactions, extracellular space, both ways: 5-Amino-4-oxopentanoate; N-Acetylmuramate; L-Ascorbate; Methane; Enterochelin; Fe-enterobactin.